Pathway: Degradation of aromatic compounds - Sphingosinicella sp. BN140058
KEGG pathway sphs01220
Organism: Sphingosinicella sp. BN140058 (Prokaryotes > Bacteria > Alphaproteobacteria > Sphingosinicella)
Derived from the reference map by orthology, which does not show that the pathway is active here.
Only part of this genome's gene assignments is listed here.
Class: Pathway map

[Reactions]
* 2-Hydroxymuconate <=> gamma-Oxalocrotonate (R03966, EC 5.3.2.6). Catalysed by 4-oxalocrotonate tautomerase: ETR14_08285, ETR14_22915.
* 2-Hydroxy-2,4-pentadienoate => 4-Hydroxy-2-oxopentanoate. 2-Hydroxy-2,4-pentadienoate + H2O <=> 4-Hydroxy-2-oxopentanoate (R02601, EC 4.2.1.80). Catalysed by 2-keto-4-pentenoate hydratase: ETR14_05390.
* 2-Hydroxy-5-methyl-cis,cis-muconate <=> 2-Oxo-5-methyl-cis-muconate (R05389, EC 5.3.2.6). Catalysed by 4-oxalocrotonate tautomerase: ETR14_08285, ETR14_22915.
* trans-Cinnamate => cis-3-(3-Carboxyethenyl)-3,5-cyclohexadiene-1,2-diol. trans-Cinnamate + Oxygen + NADH + H+ <=> cis-3-(3-Carboxyethenyl)-3,5-cyclohexadiene-1,2-diol + NAD+ (R06783, EC 1.14.12.19). Catalysed by 3-phenylpropionate/trans-cinnamate dioxygenase ferredoxin reductase component: ETR14_09500.
* trans-3-Hydroxycinnamate => trans-2,3-Dihydroxycinnamate. trans-3-Hydroxycinnamate + Oxygen + NADH + H+ <=> trans-2,3-Dihydroxycinnamate + H2O + NAD+ (R06787, EC 1.14.13.127). Catalysed by 3-(3-hydroxy-phenyl)propionate hydroxylase: ETR14_17440.
* 2-Hydroxy-5-carboxymethylmuconate semialdehyde => 5-Carboxymethyl-2-hydroxymuconate. 2-Hydroxy-5-carboxymethylmuconate semialdehyde + NAD+ + H2O <=> 5-Carboxymethyl-2-hydroxymuconate + NADH + H+ (R04418, EC 1.1.1.312). Catalysed by 2-hydroxy-4-carboxymuconate semialdehyde hemiacetal dehydrogenase: ETR14_07920.
* 2,3-Dihydroxy-p-cumate => 2-Hydroxy-3-carboxy-6-oxo-7-methylocta-2,4-dienoate. 2,3-Dihydroxy-p-cumate + Oxygen <=> 2-Hydroxy-3-carboxy-6-oxo-7-methylocta-2,4-dienoate (R05248, EC 1.13.11.-). Catalysed by 2,3-dihydroxy-p-cumate/2,3-dihydroxybenzoate 3,4-dioxygenase: ETR14_17450.
* cis,cis-Muconate <=> (S)-5-Oxo-2,5-dihydrofuran-2-acetate (R06989, EC 5.5.1.1). Catalysed by muconate cycloisomerase: ETR14_03325.
* 3-Methyl-cis,cis-hexadienedioate <=> 3-Methylmuconolactone (R09229, EC 5.5.1.1). Catalysed by muconate cycloisomerase: ETR14_03325.
* 4-Hydroxybenzoate => 3,4-Dihydroxybenzoate. 4-Hydroxybenzoate + Oxygen + NADPH + H+ <=> 3,4-Dihydroxybenzoate + NADP+ + H2O (R01298, EC 1.14.13.2). Catalysed by p-hydroxybenzoate 3-monooxygenase: pobA (ETR14_07970).
* 2-Hydroxy-5-carboxymethylmuconate semialdehyde => 5-Carboxymethyl-2-hydroxymuconate. 2-Hydroxy-5-carboxymethylmuconate semialdehyde + NADP+ + H2O <=> 5-Carboxymethyl-2-hydroxymuconate + NADPH + H+ (R04419, EC 1.1.1.312). Catalysed by 2-hydroxy-4-carboxymuconate semialdehyde hemiacetal dehydrogenase: ETR14_07920.
* epsilon-Caprolactone => 6-Hydroxyhexanoic acid. epsilon-Caprolactone + H2O <=> 6-Hydroxyhexanoic acid (R03751, EC 3.1.1.17). Catalysed by gluconolactonase: ETR14_03445.
* 3-(3-Hydroxyphenyl)propanoic acid => 3-(2,3-Dihydroxyphenyl)propanoate. 3-(3-Hydroxyphenyl)propanoic acid + Oxygen + NADH + H+ <=> 3-(2,3-Dihydroxyphenyl)propanoate + H2O + NAD+ (R06786, EC 1.14.13.127). Catalysed by 3-(3-hydroxy-phenyl)propionate hydroxylase: ETR14_17440.
* Phenylpropanoate => cis-3-(Carboxy-ethyl)-3,5-cyclo-hexadiene-1,2-diol. Phenylpropanoate + Oxygen + NADH + H+ <=> cis-3-(Carboxy-ethyl)-3,5-cyclo-hexadiene-1,2-diol + NAD+ (R06782, EC 1.14.12.19). Catalysed by 3-phenylpropionate/trans-cinnamate dioxygenase ferredoxin reductase component: ETR14_09500.
* 1-Hydroxymethylnaphthalene => 1-Naphthaldehyde. 1-Hydroxymethylnaphthalene + NAD+ <=> 1-Naphthaldehyde + NADH + H+ (R06917, EC 1.1.1.1). Catalysed by S-(hydroxymethyl)glutathione dehydrogenase / alcohol dehydrogenase: ETR14_21460.
* (2-Naphthyl)methanol => 2-Naphthaldehyde. (2-Naphthyl)methanol + NAD+ <=> 2-Naphthaldehyde + NADH + H+ (R06927, EC 1.1.1.1). Catalysed by S-(hydroxymethyl)glutathione dehydrogenase / alcohol dehydrogenase: ETR14_21460.
